Pathway: Fatty acid metabolism - Debaryomyces hansenii
KEGG pathway dha01212
Organism: Debaryomyces hansenii (Eukaryotes > Fungi > Ascomycetes > Pichiomycetes)
Projected from a reference pathway through KEGG orthologs, so not all of it need apply to this organism.
Class: Pathway map

Fatty acid biosynthesis, elongation (module M00083, complete in this genome):
1. Acetyl-[acyl-carrier protein] + Malonyl-[acyl-carrier protein] => Acetoacetyl-[acp]. Acetyl-[acyl-carrier protein] + Malonyl-[acyl-carrier protein] <=> Acetoacetyl-[acp] + CO2 + Acyl-carrier protein (R04355, EC 2.3.1.179, 2.3.1.86). Catalysed by fatty acid synthase subunit alpha, fungi type: DEHA2B10032g; 3-oxoacyl-[acyl-carrier-protein] synthase II: DEHA2B13948g.
2. Acetoacetyl-[acp] => (3R)-3-Hydroxybutanoyl-[acyl-carrier protein]. (3R)-3-Hydroxybutanoyl-[acyl-carrier protein] + NADP+ <=> Acetoacetyl-[acp] + NADPH + H+ (R04533, EC 1.1.1.100, 2.3.1.86). Catalysed by 3-oxoacyl-[acyl-carrier protein] reductase: DEHA2E17358g; fatty acid synthase subunit alpha, fungi type: DEHA2B10032g.
3. (3R)-3-Hydroxybutanoyl-[acyl-carrier protein] => But-2-enoyl-[acyl-carrier protein]. (3R)-3-Hydroxybutanoyl-[acyl-carrier protein] <=> But-2-enoyl-[acyl-carrier protein] + H2O (R04428, EC 2.3.1.86, 4.2.1.-). Catalysed by fatty acid synthase subunit beta, fungi type: DEHA2B08140g; 3-hydroxyacyl-thioester dehydratase, fungi type: DEHA2G17710g.
4. But-2-enoyl-[acyl-carrier protein] => Butyryl-[acp]. Butyryl-[acp] + NADP+ <=> But-2-enoyl-[acyl-carrier protein] + NADPH + H+ (R04430, EC 2.3.1.86, 1.3.1.-). Catalysed by fatty acid synthase subunit beta, fungi type: DEHA2B08140g; mitochondrial enoyl-[acyl-carrier protein] reductase / trans-2-enoyl-CoA reductase: DEHA2C05808g, DEHA2F10362g.
5. Butyryl-[acp] + Malonyl-[acyl-carrier protein] => 3-Oxohexanoyl-[acp]. Butyryl-[acp] + Malonyl-[acyl-carrier protein] <=> 3-Oxohexanoyl-[acp] + CO2 + Acyl-carrier protein (R04952, EC 2.3.1.179, 2.3.1.86). Catalysed by fatty acid synthase subunit alpha, fungi type: DEHA2B10032g; 3-oxoacyl-[acyl-carrier-protein] synthase II: DEHA2B13948g.
6. 3-Oxohexanoyl-[acp] => (3R)-3-Hydroxyhexanoyl-[acyl-carrier protein]. (3R)-3-Hydroxyhexanoyl-[acyl-carrier protein] + NADP+ <=> 3-Oxohexanoyl-[acp] + NADPH + H+ (R04953, EC 1.1.1.100, 2.3.1.86). Catalysed by 3-oxoacyl-[acyl-carrier protein] reductase: DEHA2E17358g; fatty acid synthase subunit alpha, fungi type: DEHA2B10032g.
7. (3R)-3-Hydroxyhexanoyl-[acyl-carrier protein] => trans-Hex-2-enoyl-[acp]. (3R)-3-Hydroxyhexanoyl-[acyl-carrier protein] <=> trans-Hex-2-enoyl-[acp] + H2O (R04954, EC 2.3.1.86, 4.2.1.-). Catalysed by fatty acid synthase subunit beta, fungi type: DEHA2B08140g; 3-hydroxyacyl-thioester dehydratase, fungi type: DEHA2G17710g.
8. trans-Hex-2-enoyl-[acp] => Hexanoyl-[acp]. Hexanoyl-[acp] + NADP+ <=> trans-Hex-2-enoyl-[acp] + NADPH + H+ (R04956, EC 2.3.1.86, 1.3.1.-). Catalysed by fatty acid synthase subunit beta, fungi type: DEHA2B08140g; mitochondrial enoyl-[acyl-carrier protein] reductase / trans-2-enoyl-CoA reductase: DEHA2C05808g, DEHA2F10362g.
9. Hexanoyl-[acp] + Malonyl-[acyl-carrier protein] => 3-Oxooctanoyl-[acp]. Hexanoyl-[acp] + Malonyl-[acyl-carrier protein] <=> 3-Oxooctanoyl-[acp] + CO2 + Acyl-carrier protein (R04957, EC 2.3.1.179, 2.3.1.86). Catalysed by fatty acid synthase subunit alpha, fungi type: DEHA2B10032g; 3-oxoacyl-[acyl-carrier-protein] synthase II: DEHA2B13948g.
10. 3-Oxooctanoyl-[acp] => (3R)-3-Hydroxyoctanoyl-[acyl-carrier protein]. (3R)-3-Hydroxyoctanoyl-[acyl-carrier protein] + NADP+ <=> 3-Oxooctanoyl-[acp] + NADPH + H+ (R04536, EC 1.1.1.100, 2.3.1.86). Catalysed by 3-oxoacyl-[acyl-carrier protein] reductase: DEHA2E17358g; fatty acid synthase subunit alpha, fungi type: DEHA2B10032g.
11. (3R)-3-Hydroxyoctanoyl-[acyl-carrier protein] => trans-Oct-2-enoyl-[acp]. (3R)-3-Hydroxyoctanoyl-[acyl-carrier protein] <=> trans-Oct-2-enoyl-[acp] + H2O (R04537, EC 2.3.1.86, 4.2.1.-). Catalysed by fatty acid synthase subunit beta, fungi type: DEHA2B08140g; 3-hydroxyacyl-thioester dehydratase, fungi type: DEHA2G17710g.
12. trans-Oct-2-enoyl-[acp] => Octanoyl-[acp]. Octanoyl-[acp] + NADP+ <=> trans-Oct-2-enoyl-[acp] + NADPH + H+ (R04959, EC 2.3.1.86, 1.3.1.-). Catalysed by fatty acid synthase subunit beta, fungi type: DEHA2B08140g; mitochondrial enoyl-[acyl-carrier protein] reductase / trans-2-enoyl-CoA reductase: DEHA2C05808g, DEHA2F10362g.
13. Octanoyl-[acp] + Malonyl-[acyl-carrier protein] => 3-Oxodecanoyl-[acp]. Octanoyl-[acp] + Malonyl-[acyl-carrier protein] <=> 3-Oxodecanoyl-[acp] + CO2 + Acyl-carrier protein (R04960, EC 2.3.1.179, 2.3.1.86). Catalysed by fatty acid synthase subunit alpha, fungi type: DEHA2B10032g; 3-oxoacyl-[acyl-carrier-protein] synthase II: DEHA2B13948g.
14. 3-Oxodecanoyl-[acp] => (3R)-3-Hydroxydecanoyl-[acyl-carrier protein]. (3R)-3-Hydroxydecanoyl-[acyl-carrier protein] + NADP+ <=> 3-Oxodecanoyl-[acp] + NADPH (R04534, EC 1.1.1.100, 2.3.1.86). Catalysed by 3-oxoacyl-[acyl-carrier protein] reductase: DEHA2E17358g; fatty acid synthase subunit alpha, fungi type: DEHA2B10032g.
15. (3R)-3-Hydroxydecanoyl-[acyl-carrier protein] => trans-Dec-2-enoyl-[acp]. (3R)-3-Hydroxydecanoyl-[acyl-carrier protein] <=> trans-Dec-2-enoyl-[acp] + H2O (R04535, EC 2.3.1.86, 4.2.1.-). Catalysed by fatty acid synthase subunit beta, fungi type: DEHA2B08140g; 3-hydroxyacyl-thioester dehydratase, fungi type: DEHA2G17710g.
16. trans-Dec-2-enoyl-[acp] => Decanoyl-[acp]. Decanoyl-[acp] + NADP+ <=> trans-Dec-2-enoyl-[acp] + NADPH + H+ (R04962, EC 2.3.1.86, 1.3.1.-). Catalysed by fatty acid synthase subunit beta, fungi type: DEHA2B08140g; mitochondrial enoyl-[acyl-carrier protein] reductase / trans-2-enoyl-CoA reductase: DEHA2C05808g, DEHA2F10362g.
17. Decanoyl-[acp] + Malonyl-[acyl-carrier protein] => 3-Oxododecanoyl-[acp]. Decanoyl-[acp] + Malonyl-[acyl-carrier protein] <=> 3-Oxododecanoyl-[acp] + CO2 + Acyl-carrier protein (R04963, EC 2.3.1.179, 2.3.1.86). Catalysed by fatty acid synthase subunit alpha, fungi type: DEHA2B10032g; 3-oxoacyl-[acyl-carrier-protein] synthase II: DEHA2B13948g.
18. 3-Oxododecanoyl-[acp] => (3R)-3-Hydroxydodecanoyl-[acyl-carrier protein]. (3R)-3-Hydroxydodecanoyl-[acyl-carrier protein] + NADP+ <=> 3-Oxododecanoyl-[acp] + NADPH + H+ (R04964, EC 1.1.1.100, 2.3.1.86). Catalysed by 3-oxoacyl-[acyl-carrier protein] reductase: DEHA2E17358g; fatty acid synthase subunit alpha, fungi type: DEHA2B10032g.
19. (3R)-3-Hydroxydodecanoyl-[acyl-carrier protein] => trans-Dodec-2-enoyl-[acp]. (3R)-3-Hydroxydodecanoyl-[acyl-carrier protein] <=> trans-Dodec-2-enoyl-[acp] + H2O (R04965, EC 2.3.1.86, 4.2.1.-). Catalysed by fatty acid synthase subunit beta, fungi type: DEHA2B08140g; 3-hydroxyacyl-thioester dehydratase, fungi type: DEHA2G17710g.
20. trans-Dodec-2-enoyl-[acp] => Dodecanoyl-[acyl-carrier protein]. Dodecanoyl-[acyl-carrier protein] + NADP+ <=> trans-Dodec-2-enoyl-[acp] + NADPH + H+ (R04725, EC 2.3.1.86, 1.3.1.-). Catalysed by fatty acid synthase subunit beta, fungi type: DEHA2B08140g; mitochondrial enoyl-[acyl-carrier protein] reductase / trans-2-enoyl-CoA reductase: DEHA2C05808g, DEHA2F10362g.
21. Dodecanoyl-[acyl-carrier protein] + Malonyl-[acyl-carrier protein] => 3-Oxotetradecanoyl-[acp]. Dodecanoyl-[acyl-carrier protein] + Malonyl-[acyl-carrier protein] <=> 3-Oxotetradecanoyl-[acp] + CO2 + Acyl-carrier protein (R04726, EC 2.3.1.179, 2.3.1.86). Catalysed by fatty acid synthase subunit alpha, fungi type: DEHA2B10032g; 3-oxoacyl-[acyl-carrier-protein] synthase II: DEHA2B13948g.
22. 3-Oxotetradecanoyl-[acp] => (3R)-3-Hydroxytetradecanoyl-[acyl-carrier protein]. (3R)-3-Hydroxytetradecanoyl-[acyl-carrier protein] + NADP+ <=> 3-Oxotetradecanoyl-[acp] + NADPH + H+ (R04566, EC 1.1.1.100, 2.3.1.86). Catalysed by 3-oxoacyl-[acyl-carrier protein] reductase: DEHA2E17358g; fatty acid synthase subunit alpha, fungi type: DEHA2B10032g.
23. (3R)-3-Hydroxytetradecanoyl-[acyl-carrier protein] => trans-Tetradec-2-enoyl-[acp]. (3R)-3-Hydroxytetradecanoyl-[acyl-carrier protein] <=> trans-Tetradec-2-enoyl-[acp] + H2O (R04568, EC 2.3.1.86, 4.2.1.-). Catalysed by fatty acid synthase subunit beta, fungi type: DEHA2B08140g; 3-hydroxyacyl-thioester dehydratase, fungi type: DEHA2G17710g.
24. trans-Tetradec-2-enoyl-[acp] => Tetradecanoyl-[acp]. Tetradecanoyl-[acp] + NADP+ <=> trans-Tetradec-2-enoyl-[acp] + NADPH + H+ (R04967, EC 2.3.1.86, 1.3.1.-). Catalysed by fatty acid synthase subunit beta, fungi type: DEHA2B08140g; mitochondrial enoyl-[acyl-carrier protein] reductase / trans-2-enoyl-CoA reductase: DEHA2C05808g, DEHA2F10362g.
25. Tetradecanoyl-[acp] + Malonyl-[acyl-carrier protein] => 3-Oxohexadecanoyl-[acp]. Tetradecanoyl-[acp] + Malonyl-[acyl-carrier protein] <=> 3-Oxohexadecanoyl-[acp] + CO2 + Acyl-carrier protein (R04968, EC 2.3.1.179, 2.3.1.86). Catalysed by fatty acid synthase subunit alpha, fungi type: DEHA2B10032g; 3-oxoacyl-[acyl-carrier-protein] synthase II: DEHA2B13948g.
26. 3-Oxohexadecanoyl-[acp] => (3R)-3-Hydroxypalmitoyl-[acyl-carrier protein]. (3R)-3-Hydroxypalmitoyl-[acyl-carrier protein] + NADP+ <=> 3-Oxohexadecanoyl-[acp] + NADPH + H+ (R04543, EC 1.1.1.100, 2.3.1.86). Catalysed by 3-oxoacyl-[acyl-carrier protein] reductase: DEHA2E17358g; fatty acid synthase subunit alpha, fungi type: DEHA2B10032g.
27. (3R)-3-Hydroxypalmitoyl-[acyl-carrier protein] => trans-Hexadec-2-enoyl-[acp]. (3R)-3-Hydroxypalmitoyl-[acyl-carrier protein] <=> trans-Hexadec-2-enoyl-[acp] + H2O (R04544, EC 2.3.1.86, 4.2.1.-). Catalysed by fatty acid synthase subunit beta, fungi type: DEHA2B08140g; 3-hydroxyacyl-thioester dehydratase, fungi type: DEHA2G17710g.
28. trans-Hexadec-2-enoyl-[acp] => Hexadecanoyl-[acp]. Hexadecanoyl-[acp] + NADP+ <=> trans-Hexadec-2-enoyl-[acp] + NADPH + H+ (R04970, EC 2.3.1.86, 1.3.1.-). Catalysed by fatty acid synthase subunit beta, fungi type: DEHA2B08140g; mitochondrial enoyl-[acyl-carrier protein] reductase / trans-2-enoyl-CoA reductase: DEHA2C05808g, DEHA2F10362g.

Fatty acid biosynthesis, initiation (module M00082, complete in this genome):
1. Acetyl-CoA => Malonyl-CoA. ATP + Acetyl-CoA + HCO3- <=> ADP + Orthophosphate + Malonyl-CoA (R00742, EC 6.4.1.2). Catalysed by acetyl-CoA carboxylase / biotin carboxylase 1: DEHA2B05764g.
2. Malonyl-CoA => Malonyl-[acyl-carrier protein]. Malonyl-CoA + Acyl-carrier protein <=> CoA + Malonyl-[acyl-carrier protein] (R01626, EC 2.3.1.39, 2.3.1.86). Catalysed by [acyl-carrier-protein] S-malonyltransferase: DEHA2G23672g; fatty acid synthase subunit beta, fungi type: DEHA2B08140g.
3. From the substrate of step 1: Acetyl-CoA => Acetyl-[acyl-carrier protein]. Acetyl-CoA + Acyl-carrier protein <=> CoA + Acetyl-[acyl-carrier protein] (R01624, EC 2.3.1.86). Catalysed by fatty acid synthase subunit beta, fungi type: DEHA2B08140g.
4. Acetyl-[acyl-carrier protein] + Malonyl-[acyl-carrier protein] => Acetoacetyl-[acp]. Reaction R04355 (DEHA2B10032g, DEHA2B13948g), as in step 1 of module M00083.

beta-Oxidation (module M00087, partly present):
1. Palmitoyl-CoA => trans-Hexadec-2-enoyl-CoA. Palmitoyl-CoA + FAD <=> trans-Hexadec-2-enoyl-CoA + FADH2 (R01279, EC 1.3.3.6, 1.3.8.7). Catalysed by acyl-CoA oxidase: DEHA2C01078g, DEHA2D17204g, DEHA2D17248g; acyl-CoA dehydrogenase: DEHA2B06424g.
2. trans-Hexadec-2-enoyl-CoA <=> (S)-3-Hydroxyhexadecanoyl-CoA. Reaction R04738. No gene is listed for this step.
3. (S)-3-Hydroxyhexadecanoyl-CoA <=> 3-Oxopalmitoyl-CoA. Reaction R04737. No gene is listed for this step.
4. 3-Oxopalmitoyl-CoA <=> Tetradecanoyl-CoA + Acetyl-CoA. Tetradecanoyl-CoA + Acetyl-CoA <=> CoA + 3-Oxopalmitoyl-CoA (R03991, EC 2.3.1.16). Catalysed by acetyl-CoA acyltransferase 1: DEHA2B16368g, DEHA2D18480g, DEHA2E18282g.
5. Tetradecanoyl-CoA => trans-Tetradec-2-enoyl-CoA. Tetradecanoyl-CoA + FAD <=> trans-Tetradec-2-enoyl-CoA + FADH2 (R03990, EC 1.3.3.6, 1.3.8.7). Catalysed by acyl-CoA oxidase: DEHA2C01078g, DEHA2D17204g, DEHA2D17248g; acyl-CoA dehydrogenase: DEHA2B06424g.
6. trans-Tetradec-2-enoyl-CoA <=> (S)-3-Hydroxytetradecanoyl-CoA. Reaction R04740. No gene is listed for this step.
7. (S)-3-Hydroxytetradecanoyl-CoA <=> 3-Oxotetradecanoyl-CoA. Reaction R04739. No gene is listed for this step.
8. 3-Oxotetradecanoyl-CoA <=> Lauroyl-CoA + Acetyl-CoA. Lauroyl-CoA + Acetyl-CoA <=> CoA + 3-Oxotetradecanoyl-CoA (R03858, EC 2.3.1.16). Catalysed by acetyl-CoA acyltransferase 1: DEHA2B16368g, DEHA2D18480g, DEHA2E18282g.
9. Lauroyl-CoA => 2-trans-Dodecenoyl-CoA. Lauroyl-CoA + FAD <=> 2-trans-Dodecenoyl-CoA + FADH2 (R03857, EC 1.3.3.6, 1.3.8.7). Catalysed by acyl-CoA oxidase: DEHA2C01078g, DEHA2D17204g, DEHA2D17248g; acyl-CoA dehydrogenase: DEHA2B06424g.
10. 2-trans-Dodecenoyl-CoA <=> (S)-3-Hydroxydodecanoyl-CoA. Reaction R04170. No gene is listed for this step.
11. (S)-3-Hydroxydodecanoyl-CoA <=> 3-Oxododecanoyl-CoA. Reaction R04741. No gene is listed for this step.
12. 3-Oxododecanoyl-CoA <=> Decanoyl-CoA + Acetyl-CoA. Decanoyl-CoA + Acetyl-CoA <=> CoA + 3-Oxododecanoyl-CoA (R04742, EC 2.3.1.16). Catalysed by acetyl-CoA acyltransferase 1: DEHA2B16368g, DEHA2D18480g, DEHA2E18282g.
13. Decanoyl-CoA => trans-Dec-2-enoyl-CoA. Decanoyl-CoA + FAD <=> trans-Dec-2-enoyl-CoA + FADH2 (R04754, EC 1.3.3.6, 1.3.8.7). Catalysed by acyl-CoA oxidase: DEHA2C01078g, DEHA2D17204g, DEHA2D17248g; acyl-CoA dehydrogenase: DEHA2B06424g.
14. trans-Dec-2-enoyl-CoA <=> (S)-Hydroxydecanoyl-CoA. Reaction R04744. No gene is listed for this step.
15. (S)-Hydroxydecanoyl-CoA <=> 3-Oxodecanoyl-CoA. Reaction R04743. No gene is listed for this step.
16. 3-Oxodecanoyl-CoA <=> Octanoyl-CoA + Acetyl-CoA. Octanoyl-CoA + Acetyl-CoA <=> CoA + 3-Oxodecanoyl-CoA (R03778, EC 2.3.1.16). Catalysed by acetyl-CoA acyltransferase 1: DEHA2B16368g, DEHA2D18480g, DEHA2E18282g.
17. Octanoyl-CoA => trans-Oct-2-enoyl-CoA. Octanoyl-CoA + FAD <=> trans-Oct-2-enoyl-CoA + FADH2 (R03777, EC 1.3.3.6, 1.3.8.7). Catalysed by acyl-CoA oxidase: DEHA2C01078g, DEHA2D17204g, DEHA2D17248g; acyl-CoA dehydrogenase: DEHA2B06424g.
18. trans-Oct-2-enoyl-CoA <=> (S)-3-Hydroxyoctanoyl-CoA. Reaction R04746. No gene is listed for this step.
19. (S)-3-Hydroxyoctanoyl-CoA <=> 3-Oxooctanoyl-CoA. Reaction R04745. No gene is listed for this step.
20. 3-Oxooctanoyl-CoA <=> Hexanoyl-CoA + Acetyl-CoA. Hexanoyl-CoA + Acetyl-CoA <=> CoA + 3-Oxooctanoyl-CoA (R04747, EC 2.3.1.16). Catalysed by acetyl-CoA acyltransferase 1: DEHA2B16368g, DEHA2D18480g, DEHA2E18282g.
21. Hexanoyl-CoA => trans-Hex-2-enoyl-CoA. Hexanoyl-CoA + FAD <=> trans-Hex-2-enoyl-CoA + FADH2 (R04751, EC 1.3.3.6, 1.3.8.7). Catalysed by acyl-CoA oxidase: DEHA2C01078g, DEHA2D17204g, DEHA2D17248g; acyl-CoA dehydrogenase: DEHA2B06424g.
22. trans-Hex-2-enoyl-CoA <=> (S)-Hydroxyhexanoyl-CoA. Reaction R04749. No gene is listed for this step.
23. (S)-Hydroxyhexanoyl-CoA <=> 3-Oxohexanoyl-CoA. Reaction R04748. No gene is listed for this step.
24. 3-Oxohexanoyl-CoA <=> Butanoyl-CoA + Acetyl-CoA. Acetyl-CoA + Butanoyl-CoA <=> CoA + 3-Oxohexanoyl-CoA (R01177, EC 2.3.1.16, 2.3.1.9). Catalysed by acetyl-CoA C-acetyltransferase: DEHA2F08712g; acetyl-CoA acyltransferase 1: DEHA2B16368g, DEHA2D18480g, DEHA2E18282g.
25. Butanoyl-CoA <=> Crotonoyl-CoA. Butanoyl-CoA + FAD <=> FADH2 + Crotonoyl-CoA (R01175, EC 1.3.3.6, 1.3.8.7). Catalysed by acyl-CoA oxidase: DEHA2C01078g, DEHA2D17204g, DEHA2D17248g; acyl-CoA dehydrogenase: DEHA2B06424g.
26. Crotonoyl-CoA <=> (S)-3-Hydroxybutanoyl-CoA. Reaction R03026. No gene is listed for this step.
27. (S)-3-Hydroxybutanoyl-CoA <=> Acetoacetyl-CoA. Reaction R01975. No gene is listed for this step.
28. Acetoacetyl-CoA <=> Acetyl-CoA. 2 Acetyl-CoA <=> CoA + Acetoacetyl-CoA (R00238, EC 2.3.1.16, 2.3.1.9). Catalysed by acetyl-CoA C-acetyltransferase: DEHA2F08712g; acetyl-CoA acyltransferase 1: DEHA2B16368g, DEHA2D18480g, DEHA2E18282g.

beta-Oxidation, peroxisome, VLCFA (module M00861, partly present):
1. (6Z,9Z,12Z,15Z,18Z,21Z)-Tetracosahexaenoyl-CoA => (2E,6Z,9Z,12Z,15Z,18Z,21Z)-Tetracosaheptaenoyl-CoA. (6Z,9Z,12Z,15Z,18Z,21Z)-Tetracosahexaenoyl-CoA + Oxygen <=> (2E,6Z,9Z,12Z,15Z,18Z,21Z)-Tetracosaheptaenoyl-CoA + Hydrogen peroxide (R07934, EC 1.3.3.6). Catalysed by acyl-CoA oxidase: DEHA2C01078g, DEHA2D17204g, DEHA2D17248g.
2. (2E,6Z,9Z,12Z,15Z,18Z,21Z)-Tetracosaheptaenoyl-CoA => (3R,6Z,9Z,12Z,15Z,18Z,21Z)-3-Hydroxytetracosahexaenoyl-CoA. Reaction R07935. No gene is listed for this step.
3. (3R,6Z,9Z,12Z,15Z,18Z,21Z)-3-Hydroxytetracosahexaenoyl-CoA => (6Z,9Z,12Z,15Z,18Z,21Z)-3-Oxotetracosahexaenoyl-CoA. Reaction R07936. No gene is listed for this step.
4. (6Z,9Z,12Z,15Z,18Z,21Z)-3-Oxotetracosahexaenoyl-CoA => (4Z,7Z,10Z,13Z,16Z,19Z)-Docosahexaenoyl-CoA. (4Z,7Z,10Z,13Z,16Z,19Z)-Docosahexaenoyl-CoA + Acetyl-CoA <=> CoA + (6Z,9Z,12Z,15Z,18Z,21Z)-3-Oxotetracosahexaenoyl-CoA (R07937, EC 2.3.1.16). Catalysed by acetyl-CoA acyltransferase 1: DEHA2B16368g, DEHA2D18480g, DEHA2E18282g.
5. New starting compound: (6Z,9Z,12Z,15Z,18Z)-Tetracosapentaenoyl-CoA => (2E,6Z,9Z,12Z,15Z,18Z)-Tetracosahexaenoyl-CoA. (6Z,9Z,12Z,15Z,18Z)-Tetracosapentaenoyl-CoA + Oxygen <=> (2E,6Z,9Z,12Z,15Z,18Z)-Tetracosahexaenoyl-CoA + Hydrogen peroxide (R07950, EC 1.3.3.6). Catalysed by acyl-CoA oxidase: DEHA2C01078g, DEHA2D17204g, DEHA2D17248g.
6. (2E,6Z,9Z,12Z,15Z,18Z)-Tetracosahexaenoyl-CoA => (3R,6Z,9Z,12Z,15Z,18Z)-3-Hydroxytetracosapentaenoyl-CoA. Reaction R07951. No gene is listed for this step.
7. (3R,6Z,9Z,12Z,15Z,18Z)-3-Hydroxytetracosapentaenoyl-CoA => (6Z,9Z,12Z,15Z,18Z)-3-Oxotetracosapentaenoyl-CoA. Reaction R07952. No gene is listed for this step.
8. (6Z,9Z,12Z,15Z,18Z)-3-Oxotetracosapentaenoyl-CoA => (4Z,7Z,10Z,13Z,16Z)-Docosapentaenoyl-CoA. (4Z,7Z,10Z,13Z,16Z)-Docosapentaenoyl-CoA + Acetyl-CoA <=> CoA + (6Z,9Z,12Z,15Z,18Z)-3-Oxotetracosapentaenoyl-CoA (R07953, EC 2.3.1.16). Catalysed by acetyl-CoA acyltransferase 1: DEHA2B16368g, DEHA2D18480g, DEHA2E18282g.

Further reactions:
trans-Hex-2-enoyl-CoA => Hexanoyl-CoA. trans-Hex-2-enoyl-CoA + NADPH + H+ <=> Hexanoyl-CoA + NADP+ (R06985, EC 1.3.1.38). Catalysed by mitochondrial enoyl-[acyl-carrier protein] reductase / trans-2-enoyl-CoA reductase: DEHA2C05808g, DEHA2F10362g.
trans-Oct-2-enoyl-CoA => Octanoyl-CoA. Octanoyl-CoA + NADP+ <=> trans-Oct-2-enoyl-CoA + NADPH + H+ (R03776, EC 1.3.1.38). Catalysed by mitochondrial enoyl-[acyl-carrier protein] reductase / trans-2-enoyl-CoA reductase: DEHA2C05808g, DEHA2F10362g.
trans-Dec-2-enoyl-CoA => Decanoyl-CoA. Decanoyl-CoA + NADP+ <=> trans-Dec-2-enoyl-CoA + NADPH + H+ (R04753, EC 1.3.1.38). Catalysed by mitochondrial enoyl-[acyl-carrier protein] reductase / trans-2-enoyl-CoA reductase: DEHA2C05808g, DEHA2F10362g.
2-trans-Dodecenoyl-CoA => Lauroyl-CoA. Lauroyl-CoA + NADP+ <=> 2-trans-Dodecenoyl-CoA + NADPH + H+ (R03856, EC 1.3.1.38). Catalysed by mitochondrial enoyl-[acyl-carrier protein] reductase / trans-2-enoyl-CoA reductase: DEHA2C05808g, DEHA2F10362g.
trans-Tetradec-2-enoyl-CoA => Tetradecanoyl-CoA. Tetradecanoyl-CoA + NADP+ <=> trans-Tetradec-2-enoyl-CoA + NADPH + H+ (R03989, EC 1.3.1.38). Catalysed by mitochondrial enoyl-[acyl-carrier protein] reductase / trans-2-enoyl-CoA reductase: DEHA2C05808g, DEHA2F10362g.
trans-Hexadec-2-enoyl-CoA => Palmitoyl-CoA. Palmitoyl-CoA + NADP+ <=> trans-Hexadec-2-enoyl-CoA + NADPH + H+ (R01278, EC 1.3.1.38). Catalysed by mitochondrial enoyl-[acyl-carrier protein] reductase / trans-2-enoyl-CoA reductase: DEHA2C05808g, DEHA2F10362g.
Hexadecanoic acid => Palmitoyl-CoA. ATP + Hexadecanoic acid + CoA <=> AMP + Palmitoyl-CoA + Diphosphate (R01280, EC 6.2.1.3). Catalysed by long-chain-fatty-acid---CoA ligase: DEHA2B10120g, DEHA2B11682g, DEHA2D10076g, DEHA2D10098g, DEHA2G00462g, DEHA2G05940g.
Hexadecanoyl-[acp] => 3-Oxostearoyl-[acp]. Hexadecanoyl-[acp] + Malonyl-[acyl-carrier protein] <=> 3-Oxostearoyl-[acp] + Acyl-carrier protein + CO2 (R07762, EC 2.3.1.179, 2.3.1.199). Catalysed by 3-oxoacyl-[acyl-carrier-protein] synthase II: DEHA2B13948g; fatty acid elongase 2: DEHA2G10054g; fatty acid elongase 3: DEHA2G05478g.
3-Oxostearoyl-[acp] => (3R)-3-Hydroxyoctadecanoyl-[acyl-carrier protein]. 3-Oxostearoyl-[acp] + NADPH + H+ <=> (3R)-3-Hydroxyoctadecanoyl-[acyl-carrier protein] + NADP+ (R07763, EC 1.1.1.100). Catalysed by 3-oxoacyl-[acyl-carrier protein] reductase: DEHA2E17358g.
Hexadecanoyl-[acp] => Palmitoyl-CoA. Hexadecanoyl-[acp] + CoA <=> Palmitoyl-CoA + Acyl-carrier protein (R10700, EC 2.3.1.86). Catalysed by fatty acid synthase subunit beta, fungi type: DEHA2B08140g.
Palmitoyl-CoA => Hexadecanoic acid. Palmitoyl-CoA + H2O <=> CoA + Hexadecanoic acid (R01274, EC 3.1.2.22). Catalysed by palmitoyl-protein thioesterase: DEHA2F08008g.
Palmitoyl-CoA => 3-Oxostearoyl-CoA. Malonyl-CoA + Palmitoyl-CoA <=> 3-Oxostearoyl-CoA + CoA + CO2 (R07758, EC 2.3.1.199). Catalysed by fatty acid elongase 2: DEHA2G10054g; fatty acid elongase 3: DEHA2G05478g.
3-Oxostearoyl-CoA => 3-Hydroxyoctadecanoyl-CoA. 3-Oxostearoyl-CoA + NADPH + H+ <=> 3-Hydroxyoctadecanoyl-CoA + NADP+ (R07759, EC 1.1.1.330). Catalysed by 17beta-estradiol 17-dehydrogenase / very-long-chain 3-oxoacyl-CoA reductase: DEHA2G10780g.
3-Hydroxyoctadecanoyl-CoA => (2E)-Octadecenoyl-CoA. 3-Hydroxyoctadecanoyl-CoA <=> (2E)-Octadecenoyl-CoA + H2O (R07760, EC 4.2.1.134). Catalysed by very-long-chain (3R)-3-hydroxyacyl-CoA dehydratase: DEHA2C17424g, DEHA2C17446g.
(2E)-Octadecenoyl-CoA => Stearoyl-CoA. (2E)-Octadecenoyl-CoA + NADPH + H+ <=> Stearoyl-CoA + NADP+ (R07761, EC 1.3.1.93). Catalysed by very-long-chain enoyl-CoA reductase: DEHA2B00968g.
Links Stearoyl-CoA and Oleoyl-CoA. Stearoyl-CoA + 2 Ferrocytochrome b5 + Oxygen + 2 H+ <=> Oleoyl-CoA + 2 Ferricytochrome b5 + 2 H2O (R02222, EC 1.14.19.1). Catalysed by stearoyl-CoA desaturase (Delta-9 desaturase): DEHA2F03872g, DEHA2F24002g.
Links Oleoyl-CoA and Linoleoyl-CoA. Oleoyl-CoA + 2 Ferrocytochrome b5 + Oxygen + 2 H+ <=> Linoleoyl-CoA + 2 Ferricytochrome b5 + 2 H2O (R11043, EC 1.14.19.6). Catalysed by omega-6 fatty acid desaturase / acyl-lipid omega-6 desaturase (Delta-12 desaturase): DEHA2G05346g.
Linoleoyl-CoA => (9Z,12Z,15Z)-Octadecatrienoyl-CoA. Linoleoyl-CoA + 2 Ferrocytochrome b5 + Oxygen + 2 H+ <=> (9Z,12Z,15Z)-Octadecatrienoyl-CoA + 2 Ferricytochrome b5 + 2 H2O (R12205, EC 1.14.19.-). Catalysed by omega-3 fatty acid desaturase (Delta-15 desaturase): DEHA2E14542g.

Modules complete in this genome:
beta-Oxidation, acyl-CoA synthesis (M00086)
Fatty acid elongation in endoplasmic reticulum (M00415)
Fatty acid biosynthesis, initiation (M00082)
Fatty acid biosynthesis, elongation (M00083)
Fatty acid biosynthesis in mitochondria, fungi (M00874)
